Unassigned in Acinetobacter calcoaceticus subsp anitratus XM1570
Subsystem of AGORA2 Acinetobacter calcoaceticus subsp anitratus XM1570, a genome-scale metabolic model of Acinetobacter calcoaceticus subsp anitratus XM1570, version 2.01. It holds 5 reactions and 6 genes.

1. Propanoate:CoA ligase (AMP-forming) irreversible (r0318i)
   ATP + proton + Propionate => Propinol adenylate + Diphosphate  (cytosol)
   Genes: WP_002121838.1 or B855_RS13305

2. Propinol Adenylate:Coa Ligase (AMP-Forming) Ec:6.2.1.17 Ec:6.2.1.1 (r0220)
   Propinol adenylate + Coenzyme A <=> AMP + proton + Propanoyl-CoA  (cytosol)
   Genes: B855_RS13305 or WP_002121838.1

3. ATP:(R)-Glycerate 3-Phosphotransferase Ec:2.7.1.31 (r0339)
   ATP + D-glycerate => 3-Phospho-D-glycerate + ADP + proton  (cytosol)
   Genes: B855_RS01185 or WP_017480529.1

4. Isocitrate:NADP+ Oxidoreductase (Decarboxylating) Ec:1.1.1.42 (r0422)
   Isocitrate + Nicotinamide adenine dinucleotide phosphate <=> oxalatosuccinate(3-) + proton + Nicotinamide adenine dinucleotide phosphate - reduced  (cytosol)
   Genes: B855_RS01830 or B855_RS01840

5. Oxalosuccinate:NADP+ Oxidoreductase (Decarboxylating) Ec:1.1.1.42 (r0082)
   oxalatosuccinate(3-) + proton => 2-Oxoglutarate + Carbon dioxide  (cytosol)
   Genes: B855_RS01840 or B855_RS01830

Genes: B855_RS01840, B855_RS01830, B855_RS13305, WP_002121838.1, B855_RS01185, WP_017480529.1